One subsystem of AGORA2 Enterococcus faecium E1622, a genome-scale metabolic model of Enterococcus faecium E1622, version 2.01: 10 reactions and 10 genes.

1. 6-phospho-beta-galactosidase, EC 3.2.1.85
   Water + Lactose 6-phosphate ⇌ 6-Phospho-D-galactose + D-glucose  (cytosol)

2. 6-phospho-beta-galactosidase, EC 3.2.1.85
   Water + Lactose 6-phosphate ⇌ 6-Phospho-D-galactose + beta D-glucose  (cytosol)
   Genes: OIM_RS13995

3. galactose-6-phosphate isomerase, EC 5.3.1.26
   6-Phospho-D-galactose ⇌ D-Tagatose 6-phosphate  (cytosol)

4. b-galactosidase, EC 3.2.1.23
   Water + Lactose → D-Galactose + D-glucose  (cytosol)
   Genes: OIM_RS08875 or OIM_RS08870

5. Galactokinase, EC 2.7.1.6
   ATP + D-Galactose → ADP + D-galactopyranose 1-phosphate + proton  (cytosol)
   Genes: OIM_RS12045

6. Galactose-1-Phosphate Uridylyltransferase, EC 2.7.7.10, 2.7.7.64
   D-galactopyranose 1-phosphate + proton + UTP ⇌ Diphosphate + UDP-D-galactose(2-)  (cytosol)
   Genes: OIM_RS09325

7. UDPglucose 4-Epimerase, EC 5.1.3.2
   UDPglucose ⇌ UDP-D-galactose(2-)  (cytosol)
   Genes: OIM_RS09330 or OIM_RS14640 or OIM_RS10330

8. UDPglucose-Hexose-1-Phosphate Uridylyltransferase, EC 2.7.7.12
   D-galactopyranose 1-phosphate + UDPglucose ⇌ D-Glucose 1-phosphate + UDP-D-galactose(2-)  (cytosol)

9. UTP-Glucose-1-Phosphate Uridylyltransferase, EC 2.7.7.9
   D-Glucose 1-phosphate + proton + UTP ⇌ Diphosphate + UDPglucose  (cytosol)
   Genes: OIM_RS10535 or OIM_RS15720

10. Tagatose-bisphosphate aldolase, EC 4.1.2.40
   D-Tagatose 1,6-biphosphate ⇌ Dihydroxyacetone phosphate + Glyceraldehyde 3-phosphate  (cytosol)

Genes: OIM_RS13995, OIM_RS12045, OIM_RS09325, OIM_RS10535, OIM_RS15720, OIM_RS08875, OIM_RS08870, OIM_RS09330, OIM_RS14640, OIM_RS10330

Subsystem: Galactose metabolism